Pentose and glucuronate interconversions - Burkholderia cenocepacia J2315
KEGG pathway bcj00040
Organism: Burkholderia cenocepacia J2315 (Prokaryotes > Bacteria > Betaproteobacteria > Burkholderia)
Projected from a reference pathway through KEGG orthologs, so not all of it need apply to this organism.
Class: Metabolism > Carbohydrate metabolism

## Reactions
* UDP-glucose <=> UDP-glucuronate. UDP-glucose + H2O + 2 NAD+ <=> UDP-glucuronate + 2 NADH + 2 H+ (R00286, EC 1.1.1.22). Catalysed by UDPglucose 6-dehydrogenase: udg (BCAL2946), bceC (BCAM0855), BCAM2034.
* Xylitol <=> D-Xylulose. Xylitol + NAD+ <=> D-Xylulose + NADH + H+ (R01896, EC 1.1.1.9). Catalysed by D-xylulose reductase: BCAM0097.
* D-Xylulose <=> D-Xylulose 5-phosphate. ATP + D-Xylulose <=> ADP + D-Xylulose 5-phosphate (R01639, EC 2.7.1.17). Catalysed by xylulokinase: dalK (BCAL2799), BCAL2818, xylB (BCAM0094).
* Pectate => Digalacturonate. Pectate + H2O <=> Digalacturonate + Pectate (R02360, EC 3.2.1.15). Catalysed by polygalacturonase: BCAS0196.
* D-Glucose 1-phosphate => UDP-glucose. UTP + D-Glucose 1-phosphate <=> Diphosphate + UDP-glucose (R00289, EC 2.7.7.9). Catalysed by UTP--glucose-1-phosphate uridylyltransferase: galU (BCAL1447), gtaB (BCAM1010).
* D-Mannonate <=> 2-Dehydro-3-deoxy-D-gluconate. D-Mannonate <=> 2-Dehydro-3-deoxy-D-gluconate + H2O (R05606, EC 4.2.1.8). Catalysed by mannonate dehydratase: uxuA (BCAM1672).
* D-Xylose => D-Xylonolactone. D-Xylose + NAD+ <=> D-Xylonolactone + NADH + H+ (R01429, EC 1.1.1.175). Catalysed by D-xylose 1-dehydrogenase: BCAL3402.
* D-Xylonate <=> 2-Dehydro-3-deoxy-D-xylonate. D-Xylonate <=> 2-Dehydro-3-deoxy-D-xylonate + H2O (R02429, EC 4.2.1.82). Catalysed by xylonate dehydratase: BCAS0372.
* 2,5-Dioxopentanoate => 2-Oxoglutarate. 2,5-Dioxopentanoate + NADP+ + H2O <=> 2-Oxoglutarate + NADPH + H+ (R00264, EC 1.2.1.26). Catalysed by 2,5-dioxopentanoate dehydrogenase: BCAM1264, BCAM2514.
* D-Xylose <=> D-Xylulose (R01432, EC 5.3.1.5). Catalysed by xylose isomerase: xylA (BCAS0355).
* Pectate => D-Galacturonate. Pectate + H2O <=> D-Galacturonate + Pectate (R01982, EC 3.2.1.15). Catalysed by polygalacturonase: BCAS0196.
* 5-Dehydro-4-deoxy-D-glucuronate <=> (4S)-4,6-Dihydroxy-2,5-dioxohexanoate (R04383, EC 5.3.1.17). Catalysed by 4-deoxy-L-threo-5-hexosulose-uronate ketol-isomerase: kduI (BCAM0154).
* 2-Dehydro-3-deoxy-D-gluconate <=> (4S)-4,6-Dihydroxy-2,5-dioxohexanoate. 2-Dehydro-3-deoxy-D-gluconate + NAD+ <=> (4S)-4,6-Dihydroxy-2,5-dioxohexanoate + NADH + H+ (R01542, EC 1.1.1.127). Catalysed by 2-dehydro-3-deoxy-D-gluconate 5-dehydrogenase: kduD (BCAM0155).
* D-Ribulose 5-phosphate <=> D-Xylulose 5-phosphate (R01529, EC 5.1.3.1). Catalysed by ribulose-phosphate 3-epimerase: BCAL0401.
* D-Ribulose <=> D-Ribulose 5-phosphate. ATP + D-Ribulose <=> ADP + D-Ribulose 5-phosphate (R01526, EC 2.7.1.16). Catalysed by ribulokinase: BCAM2014.
* D-Ribulose 1-phosphate <=> Glycerone phosphate + Glycolaldehyde (R12696, EC 4.1.2.17). Catalysed by L-fuculose-phosphate aldolase: BCAM2772.
* L-Ribulose <=> L-Ribulose 5-phosphate. ATP + L-Ribulose <=> ADP + L-Ribulose 5-phosphate (R02439, EC 2.7.1.16). Catalysed by ribulokinase: BCAM2014.
* L-Ribulose 5-phosphate <=> D-Xylulose 5-phosphate (R05850, EC 5.1.3.4). Catalysed by L-ribulose-5-phosphate 4-epimerase: BCAM0551.
* D-Arabitol <=> D-Xylulose. D-Arabitol + NAD+ <=> D-Xylulose + NADH + H+ (R05604, EC 1.1.1.11). Catalysed by D-arabinitol 4-dehydrogenase: dalD (BCAL2798).
